One subsystem of Model Exported from COBRA Toolbox (emilpaulitz/PCM), a genome-scale metabolic model of an organism or community that the file does not name: 6 reactions and 1 gene.

reaction | equation | compartment | EC | gene rule | PMID
dimethylallyl-diphosphate:ADP dimethylallyltransferase | Adenosine 5-diphosphate + 3 H+, proton + Dimethylallyl_diphosphate → Diphosphate, Pyrophosphate + N6-Prenyladenosine 5'-diphosphate | chloroplast | 2.5.1.112 | ATJea_1G33070 | -
isopentenyladenosine-5'-diphosphate,NADPH---hemoprotein reductase:oxygen oxidoreductase (trans-zeatin-riboside-diphosphate-forming) | O2, oxygen + H+, proton + [Reduced NADPH---hemoprotein reductase] + N6-Prenyladenosine 5'-diphosphate ⇌ H2O, water + [Oxidized NADPH---hemoprotein reductase] + trans-Zeatin riboside diphosphate | chloroplast | 1.14.13.- | - | -
trans-Zeatin riboside diphosphate dephosphorylation | H2O, water + trans-Zeatin riboside diphosphate ⇌ Orthophosphate + 2 H+, proton + trans-Zeatin riboside monophosphate | chloroplast | - | - | -
dimethylallyl-diphosphate:ATP dimethylallyltransferase | Adenosine 5-triphosphate + 4 H+, proton + Dimethylallyl_diphosphate → Diphosphate, Pyrophosphate + N6-Prenyladenosine 5'-triphosphate | chloroplast | 2.5.1.112 | ATJea_1G33070 | -
trans-Zeatin riboside monophosphate dephosphorylation | H2O, water + trans-Zeatin riboside monophosphate ⇌ Orthophosphate + 2 H+, proton + trans-Zeatin riboside | chloroplast | - | - | -
trans-zeatin riboside transporter, precursor for zeatin/cytokininin production | trans-Zeatin riboside [chloroplast] → trans-Zeatin riboside [cytosol] | several | - | - | -

Subsystem: cytokinin biosynthesis